One subsystem of Path2Models BMID000000140571, a genome-scale metabolic model of Runella slithyformis (strain ATCC 29530 / DSM 19594 / LMG 11500 / NCIMB 11436 / LSU 4): 1 reaction and 1 gene.
The model assigns no subsystems; reactions are grouped by the KEGG pathway of their KEGG reaction, so a group may be only a fragment of its pathway. Arrows are two-way because the pipeline did not curate directions.

1. S-Adenosyl-L-methionine:thiopurine S-methyltransferase, EC 2.1.1.67
   H(+) + 6-methylthiopurine + S-adenosyl-L-homocysteine <=> purine-6-thiol + S-adenosyl-L-methionine  (intracellular)
   Genes: MetaCyc_GHKZ_2048_MONOMER
   KEGG R03701, R08236

Subsystem: Drug metabolism - other enzymes